Cardiolipin Biosynthesis CL(i-13:0/17:0/i-17:0/i-20:0) (SMP0237320)

Organism: Homo sapiens
Category: Metabolite Pathway / Metabolic

Reactions among these elements:
1. Dihydroxyacetone phosphate + NADH => Glycerol 3-phosphate + NAD; catalyst: Glycerol-3-phosphate dehydrogenase [NAD(+)], cytoplasmic (GPD1)
2. Isotridecanoyl-CoA + Glycerol 3-phosphate => Coenzyme A + LysoPA(i-13:0/0:0); catalyst: Glycerol-3-phosphate acyltransferase (GPAM)

Proteins:
Glycerol-3-phosphate dehydrogenase [NAD(+)], cytoplasmic (GPD1, P21695); 1-Acyl-sn-glycerol-3-phosphate acyltransferase epsilon (AGPAT5, Q9NUQ2); Phosphatidate cytidylyltransferase 2 (CDS2, O95674); CDP-diacylglycerol--glycerol-3-phosphate 3-phosphatidyltransferase, mitochondrial (PGS1, Q32NB8); Phosphatidylglycerophosphatase and protein-tyrosine phosphatase 1 (PTPMT1, Q8WUK0); Cardiolipin synthase (CRLS1, Q9UJA2); Glycerol-3-phosphate acyltransferase

Genes in the diagram:
GPAM

Metabolites:
CDP-DG(i-17:0/i-20:0); Coenzyme A; Cytidine monophosphate; Cytidine triphosphate; Dihydroxyacetone phosphate; Glycerol 3-phosphate; Heptadecanoyl-CoA; Hydrogen Ion; Isotridecanoyl-CoA; LysoPA(i-13:0/0:0); NAD; NADH; PG(16:0/16:0); Phosphate; Pyrophosphate; Water

Summary:
Cardiolipin (CL) is an important component of the inner mitochondrial membrane where it constitutes about 20% of the total lipid composition. It is essential for the optimal function of numerous enzymes that are involved in mitochondrial energy metabolism (Wikipedia). Cardiolipin biosynthesis occurs mainly in the mitochondria, but there also exists an alternative synthesis route for CDP-diacylglycerol that takes place in the endoplasmic reticulum. This second route may supplement this pathway. All membrane-localized enzymes are coloured dark green in the image. First, dihydroxyacetone phosphate (or glycerone phosphate) from glycolysis is used by the cytosolic enzyme glycerol-3-phosphate dehydrogenase [NAD(+)] to synthesize sn-glycerol 3-phosphate. Second, the mitochondrial outer membrane enzyme glycerol-3-phosphate acyltransferase esterifies an acyl-group to the sn-1 position of sn-glycerol 3-phosphate to form 1-acyl-sn-glycerol 3-phosphate (lysophosphatidic acid or LPA). Third, the enzyme 1-acyl-sn-glycerol-3-phosphate acyltransferase converts LPA into phosphatidic acid (PA or 1,2-diacyl-sn-glycerol 3-phosphate) by esterifying an acyl-group to the sn-2 position of the glycerol backbone. PA is then transferred to the inner mitochondrial membrane to continue cardiolipin synthesis. Fourth, magnesium-dependent phosphatidate cytidylyltransferase catalyzes the conversion of PA into CDP-diacylglycerol. Fifth, CDP-diacylglycerol--glycerol-3-phosphate 3-phosphatidyltransferase synthesizes phosphatidylglycerophosphate (PGP). Sixth, phosphatidylglycerophosphatase and protein-tyrosine phosphatase dephosphorylates PGP to form phosphatidylglycerol (PG). Last, cardiolipin synthase catalyzes the synthesis of cardiolipin by transferring a phosphatidyl group from a second CDP-diacylglycerol to PG. It requires a divalent metal cation cofactor.

References:
PMID 16678169, PMID 21173190, PMID 22409430, PMID 18238778, PMID 16460752, PMID 24549054, PMID 7772607, PMID 14702039, PMID 17974005